MetaCyc:pyrimidine deoxyribonucleotides de novo biosynthesis II in Arabidopsis thaliana
Subsystem of Model Exported from COBRA Toolbox (emilpaulitz/PCM), a genome-scale metabolic model of Arabidopsis thaliana. It holds 5 reactions and 3 genes.

1. ATP:dTDP phosphotransferase, EC 2.7.4.6
   Adenosine 5-triphosphate + H+, proton + dTDP ⇌ Adenosine 5-diphosphate + dTTP  (chloroplast)
   Genes: NDPK3 [At4g11010] or NDPK2 [At5g63310] or AT4G23900 [At4g23900]
   Rhea 27682, 27683; KEGG R02093; MetaNetX MNXR101937

2. ATP:dTMP phosphotransferase, EC 2.7.4.12, 2.7.4.9
   Adenosine 5-triphosphate + H+, proton + dTMP → Adenosine 5-diphosphate + dTDP  (chloroplast)
   Rhea 13517, 13518; KEGG R02094; MetaNetX MNXR97804
   Note: Imported from aragem model, gpr from Uniprot

3. dUTP nucleotidohydrolase, EC 3.6.1.23
   H2O, water + H+, proton + dUTP → Diphosphate, Pyrophosphate + dUMP  (chloroplast)
   Genes: unknown gene
   Rhea 10248, 10249; KEGG R02100; MetaNetX MNXR97822
   Note: Evidence and GPR from Uniprot or BRENDA

4. UTP:formate 2'-oxidoreductase, EC 1.1.98.6
   Formate + Uridine triphosphate + H+, proton → H2O, water + CO2, carbon dioxide + dUTP  (chloroplast)
   Rhea 51628, 51629; KEGG R11635; MetaNetX MNXR123408
   Note: Evidence and GPR from Uniprot or BRENDA

5. dCTP aminohydrolase, EC 3.5.4.13
   H2O, water + dCTP → Ammonia + 3 H+, proton + dUTP  (chloroplast)
   Rhea 22680, 22681; KEGG R02325; MetaNetX MNXR155694
   Note: Evidence and GPR from Uniprot or BRENDA